Organism: Bacteroides fluxus YIT 12057
Category: Metabolite Pathway / Metabolic
Propagated by homology from SMP0000983

Summary:
The glyoxylate cycle starts with the interaction of Acetyl-Coa with a water molecule and Oxalacetic acid interact through a Citrate synthase resulting in a release of a coenzyme a and citric acid. The citric acid gets dehydrated through a citrate hydro-lyase resulting in the release of a water molecule and cis-Aconitic acid. The cis-Aconitic acid is then hydrated in an reversible reaction through an aconitate hydratase resulting in an Isocitric acid. The isocitric acid then interacts in a reversible reaction through isocitrate lyase resulting in the release of a succinic acid and a glyoxylic acid. The glyoxylic acid then reacts in a reversible reaction with an acetyl-coa, and a water molecule in a reversible reaction, resulting in a release of a coenzyme A, a hydrogen ion and an L-malic acid. The L-malic acid interacts in a reversible reaction through a NAD driven malate dehydrogenase resulting in the release of NADH, a hydrogen ion and an Oxalacetic acid.

Pathway: Secondary Metabolites: Glyoxylate Cycle (SMP0446343)